AGORA2 Bifidobacterium animalis lactis AD011: Propanoate metabolism
Organism: Bifidobacterium animalis lactis AD011
3 reactions and 3 genes.

1. 2-Oxobutanoate formate lyase, EC 2.3.1.54
   2-Oxobutanoate + Coenzyme A => Formate + Propanoyl-CoA  (cytosol)
   Genes: 442563.3.peg.1008
   MetaNetX MNXR3938

2. Phosphate acetyltransferase, EC 2.3.1.8
   hydrogenphosphate + Propanoyl-CoA => Coenzyme A + Propanoyl phosphate  (cytosol)
   Genes: 442563.3.peg.1551
   MetaNetX MNXR4501

3. Propionate kinase, EC 2.7.2.1
   ADP + Propanoyl phosphate <=> ATP + Propionate  (cytosol)
   Genes: 442563.3.peg.1552
   MetaNetX MNXR4375